One subsystem of AGORA2 Enterococcus faecalis B2802, a genome-scale metabolic model of Enterococcus faecalis B2802, version 2.01: 4 reactions and 4 genes.

1. Alanyl Aminopeptidase (Cys-Gly), EC 3.4.11.1, 3.4.11.2, 3.4.11.23, 3.4.13.-, 3.4.13.18
   L-cysteinylglycine + H2O → L-cysteine + Glycine  (cytosol)
   Genes: SOM_RS13930 or SOM_RS07900
   Rhea 28786; KEGG R00899; MetaNetX MNXR95828

2. Gamma-Glutamylcysteine Synthetase, EC 6.3.2.2
   ATP + L-cysteine + L-glutamate → ADP + gamma-L-Glutamyl-L-cysteine + H+ + phosphate  (cytosol)
   Genes: SOM_RS18245
   Rhea 13288; KEGG R00894; MetaNetX MNXR100074

3. Glutathione Synthetase, EC 6.3.2.3
   ATP + gamma-L-Glutamyl-L-cysteine + Glycine → ADP + Reduced glutathione + H+ + phosphate  (cytosol)
   Genes: SOM_RS18245
   Rhea 13560; KEGG R00497; MetaNetX MNXR100450

4. glutathione disulfide reductase, EC 1.8.1.7
   2 Reduced glutathione + NADP+ ⇌ Oxidized glutathione + H+ + NADPH  (cytosol)
   Genes: SOM_RS19050
   MetaNetX MNXR2826

Genes: SOM_RS13930, SOM_RS07900, SOM_RS18245, SOM_RS19050

Subsystem: Glutathione metabolism